Path2Models BMID000000141838: Biosynthesis of ansamycins
Organism: Geodermatophilus obscurus (strain ATCC 25078 / DSM 43160 / JCM 3152 / G-20)
1 reaction and 3 genes.
The model assigns no subsystems; reactions are grouped by the KEGG pathway of their KEGG reaction, so a group may be only a fragment of its pathway. Arrows are two-way because the pipeline did not curate directions.

1. sedoheptulose-7-phosphate:D-glyceraldehyde-3-phosphate glycolaldehydetransferase, EC 2.2.1.-, 2.2.1.1
   sedoheptulose 7-phosphate(2-) + 1-deoxy-1-imino-D-erythrose 4-phosphate <-> 3-amino-3-deoxy-D-fructose 6-phosphate + D-ribose 5-phosphate  (intracellular)
   Genes: Gobs_1716 or Gobs_1717 or Gobs_2058

Genes: Gobs_1716, Gobs_1717, Gobs_2058